Glyoxylate and dicarboxylate metabolism in Paucilactobacillus vaccinostercus DSM 20634
Subsystem of Lactobacillus vaccinostercus DSM 20634 (Tjmoutinho/Lactobacillus), a genome-scale metabolic model of Paucilactobacillus vaccinostercus DSM 20634. It holds 9 reactions and 7 genes.
The model file names no subsystems; reactions are grouped by the subsystem or pathway that their identifiers have in BiGG, VMH, KEGG or MetaCyc, so a group may be only a fragment of its pathway.

- (R)-3-Hydroxybutanoyl-CoA <-> H2O + Crotonyl-CoA in the cytosol. (3R)-3-Hydroxybutanoyl-CoA hydro-lyase (EC 4.2.1.55), encoded by 1423813_._3_._peg_._89.
- NAD + Glycerate <-> NADH + H+ + Tartronate semialdehyde in the cytosol. (R)-Glycerate:NAD+ oxidoreductase (EC 1.1.1.60), encoded by 1423813_._3_._peg_._1715 or 1423813_._3_._peg_._1715.
- NADP + Glycerate <-> NADPH + H+ + Tartronate semialdehyde in the cytosol. (R)-Glycerate:NADP+ oxidoreductase (EC 1.1.1.60), encoded by 1423813_._3_._peg_._1715 or 1423813_._3_._peg_._1715.
- NADP + Glycolate <-> NADPH + Glyoxalate + H+ in the cytosol. Glycolate:NADP+ oxidoreductase (EC 1.1.1.26, 1.1.1.79), encoded by 1423813_._3_._peg_._1421 and 1423813_._3_._peg_._1421.
- NAD + Glycolate <-> NADH + Glyoxalate + H+ in the cytosol. Glycolate:NAD+ oxidoreductase (EC 1.1.1.26, 1.1.1.29, 1.1.99.14), encoded by (1423813_._3_._peg_._1421 and 1423813_._3_._peg_._1421) or 1423813_._3_._peg_._1421.
- 4-Hydroxy-2-oxoglutarate <-> Pyruvate + Glyoxalate in the cytosol. 4-hydroxy-2-oxoglutarate glyoxylate-lyase (pyruvate-forming) (EC 4.1.3.16, 4.1.3.42), encoded by (1423813_._3_._peg_._28 and 1423813_._3_._peg_._28) or 1423813_._3_._peg_._28.
- NAD + Glycine + Tetrahydrofolate <-> NADH + CO2 + NH3 + 5-10-Methylenetetrahydrofolate in the cytosol. glycine synthase (EC 1.4.4.2, 1.8.1.4, 2.1.2.10), encoded by 1423813_._3_._peg_._1760.
- O2 + Glycolate -> H2O2 + Glyoxalate in the cytosol. Glycolate:oxygen 2-oxidoreductase (EC 1.1.3.15), encoded by 1423813_._3_._peg_._1901.
- H+ + Hydroxypyruvate <-> CO2 + Glycolaldehyde in the cytosol. hydroxypyruvate carboxy-lyase (glycolaldehyde-forming) (EC 4.1.1.40), encoded by 1423813_._3_._peg_._1367.

Genes: 1423813_._3_._peg_._89, 1423813_._3_._peg_._1715, 1423813_._3_._peg_._1421, 1423813_._3_._peg_._1760, 1423813_._3_._peg_._1901, 1423813_._3_._peg_._28, 1423813_._3_._peg_._1367